glutathione-mediated detoxification II in Stanieria cyanosphaera
Subsystem of Stanieria-Cyanosphaera (paromita98/RECONSTRUCTION-OF-GENOME-SCALE-METABOLIC-MODEL), a genome-scale metabolic model of Stanieria cyanosphaera. It holds 8 reactions and 1 gene.

1. glutathione gamma-glutamylaminopeptidase, EC 3.4.19.13
   H2O + GSH -> L-Glutamate + Cys-Gly  (cytosol)

2. L-Cysteine hydrogen-sulfide-lyase (deaminating; pyruvate-forming), EC 4.4.1.1, 4.4.1.28
   H2O + L-Cysteine -> H+ + Pyruvate + NH3 + H2S  (cytosol)
   Genes: NC_019748_1_4295754_4296686

3. L-Cystine L-Cysteine-lyase (deaminating), EC 4.4.1.13, 4.4.1.6, 4.4.1.8
   H2O + L-Cystine <-> Pyruvate + NH3 + Thiocysteine  (cytosol)

4. Cystathionine L-homocysteine-lyase (deaminating), EC 4.4.1.13, 4.4.1.6, 4.4.1.8
   H2O + Cystathionine -> Pyruvate + NH3 + Homocysteine  (cytosol)

5. Selenocystathionine L-homocysteine-lyase (deaminating), EC 4.4.1.13, 4.4.1.6, 4.4.1.8
   H2O + Selenocystathionine -> Pyruvate + NH3 + Selenohomocysteine  (cytosol)

6. S-Alkyl-L-cysteine alkylthiol-lyase (deaminating), EC 4.4.1.13, 4.4.1.6, 4.4.1.8
   H2O + H+ + S-Alkyl-L-cysteine -> Pyruvate + NH3 + Alkyl thiol  (cytosol)

7. RS-CH2-CH(NH3+)COO- thiol-lyase (deaminating), EC 4.4.1.13, 4.4.1.6, 4.4.1.8
   H2O + H+ + S-Aryl-L-cysteine -> Pyruvate + NH3 + RSH  (cytosol)

8. L-cystathionine L-homocysteine-lyase (deaminating; pyruvate-forming), EC 4.4.1.13, 4.4.1.6, 4.4.1.8
   H2O + (2R)-2-azaniumyl-4-{[(2R)-2-azaniumyl-2-carboxylatoethyl]sulfanyl}butanoate -> Pyruvate + NH3 + Homocysteine  (cytosol)